One subsystem of AGORA2 Escherichia coli KTE217, a genome-scale metabolic model of Escherichia coli KTE217, version 2.01: 12 reactions and 22 genes.

reaction | equation | compartment | EC | gene rule | PMID
D-Glutamate hydro-lyase (cyclizing) | D-Glutamate <-> 5-Oxo-D-proline + H2O | cytosol | - | A179_RS05985 | -
glutamate racemase | D-Glutamate <-> L-glutamate | cytosol | 5.1.1.3 | 1181763.3.231.peg | -
4-aminobutyrate transaminase | 4-Aminobutanoate + 2-Oxoglutarate <-> L-glutamate + Succinic semialdehyde | cytosol | 2.6.1.19 | A179_RS05865 | -
L-Alanine Transaminase | 2-Oxoglutarate + L-alanine <-> L-glutamate + Pyruvate | cytosol | 2.6.1.2 | 1181763.3.3182.peg | -
ATP:L-glutamate 1-phosphotransferase | ATP + L-glutamate + H+ <-> ADP + L-Glutamyl 1-phosphate | cytosol | - | WP_000111269.1 or A179_RS04465 | -
Glutamine Synthetase | ATP + L-glutamate + Ammonium -> ADP + L-glutamine + H+ + phosphate | cytosol | 6.3.1.2 | 1181763.3.127_18.peg | -
glutaminase | L-glutamine + H2O -> L-glutamate + Ammonium | cytosol | 1.4.1.13, 1.4.7.1, 3.5.1.2, 3.5.1.38, 4.3.3.6, 6.3.4.2, 6.3.5.2, 6.3.5.4, 6.3.5.5 | 1181763.3.1371.peg or 1181763.3.2401.peg | -
Glutamate Decarboxylase | L-glutamate + H+ -> 4-Aminobutanoate + CO2 | cytosol | 4.1.1.15 | (WP_001525871.1 or A179_RS11650 or A179_RS01390) or (WP_001523719.1 or WP_001295380.1) | -
L-Glutamate:NADP+ oxidoreductase (transaminating) | 2 L-glutamate + NADP+ <-> 2-Oxoglutarate + L-glutamine + H+ + NADPH | cytosol | 1.4.1.13 | (A179_RS02875 or A179_RS05925) and A179_RS02880 | -
glutamate synthase (NADH2) | 2-Oxoglutarate + L-glutamine + H+ + NADH -> 2 L-glutamate + NAD+ | cytosol | 1.4.1.13 | 1181763.3.3390_2.peg or 1181763.3.3828_2.peg or 1181763.3.4200_1.peg or 1181763.3.4201_2.peg | -
1-pyrroline-5-carboxylate dehydrogenase | 1-Pyrroline-5-carboxylate + 2 H2O + NAD+ -> L-glutamate + H+ + NADH | cytosol | 1.5.1.12 | A179_RS13915 | -
1-pyrroline-5-carboxylate dehydrogenase | L-Glutamate 5-semialdehyde + H2O + NAD+ -> L-glutamate + 2 H+ + NADH | cytosol | 1.5.1.12 | A179_RS13915 | -

Genes: A179_RS05865, 1181763.3.3182.peg, WP_000111269.1, A179_RS04465, 1181763.3.127_18.peg, WP_001525871.1, A179_RS11650, A179_RS01390, WP_001523719.1, WP_001295380.1, A179_RS05985, 1181763.3.1371.peg, 1181763.3.2401.peg, A179_RS02875, A179_RS05925, A179_RS02880, 1181763.3.231.peg, 1181763.3.3390_2.peg, 1181763.3.3828_2.peg, 1181763.3.4200_1.peg, 1181763.3.4201_2.peg, A179_RS13915

Subsystem: Glutamate metabolism